Path2Models BMID000000141032: Pentose phosphate pathway
Organism: Ralstonia solanacearum (strain GMI1000)
27 reactions and 38 genes.
The model assigns no subsystems; reactions are grouped by the KEGG pathway of their KEGG reaction, so a group may be only a fragment of its pathway. Arrows are two-way because the pipeline did not curate directions.

1. D-fructose-1,6-bisphosphate D-glyceraldehyde-3-phosphate-lyase (glycerone-phosphate-forming) (MNXR2184_i), EC 4.1.2.13
   D-fructofuranose 1,6-bisphosphate(4-) <=> D-glyceraldehyde 3-phosphate + glycerone phosphate  (intracellular)
   Genes: RSc0573 or MetaCyc_GCVU_3927_MONOMER or MetaCyc_GCVU_812_MONOMER or MetaCyc_GCVU_576_MONOMER
   KEGG R01068, R01070

2. 2-dehydro-3-deoxy-D-gluconate-6-phosphate D-glyceraldehyde-3-phosphate-lyase (MNXR1488_i), EC 4.1.2.-, 4.1.2.14
   pyruvate + D-glyceraldehyde 3-phosphate <=> 2-dehydro-3-deoxy-6-phosphonato-D-gluconate(3-)  (intracellular)
   Genes: RSp1190 or MetaCyc_GCVU_4699_MONOMER
   KEGG R05605

3. 6-Phospho-D-gluconate hydro-lyase(2-dehydro-3-deoxy-6-phospho-D-gluconate-forming) (MNXR1874_i), EC 4.2.1.12
   H2O + 2-dehydro-3-deoxy-6-phosphonato-D-gluconate(3-) <=> 6-phosphonatooxy-D-gluconate  (intracellular)
   Genes: RSp1560 or MetaCyc_GCVU_5069_MONOMER
   KEGG R02036

4. 6-Phospho-D-glucono-1,5-lactone lactonohydrolase (MNXR4190_i), EC 3.1.1.31
   H2O + 6-O-phosphono-D-glucono-1,5-lactone <=> H(+) + 6-phosphonatooxy-D-gluconate  (intracellular)
   Genes: RSp1558 or MetaCyc_GCVU_5067_MONOMER
   KEGG R02035

5. ATP:D-Gluconate 6-phosphotransferase (MNXR2794_i), EC 2.7.1.12
   H(+) + 6-phosphonatooxy-D-gluconate + ADP <=> ATP + D-gluconate  (intracellular)
   Genes: RS05387 or RSc0441 or MetaCyc_GCVU_4450_MONOMER or MetaCyc_GCVU_443_MONOMER
   KEGG R01737

6. D-Glucono-1,5-lactone lactonohydrolase (MNXR5689_i), EC 3.1.1.17
   H2O + D-glucono-1,5-lactone <=> H(+) + D-gluconate  (intracellular)
   Genes: RS05371 or MetaCyc_GCVU_4328_MONOMER
   KEGG R01519

7. D-gluconate:NADP+ 2-oxidoreductase (MNXR6884_i), EC 1.1.1.215
   H(+) + 2-dehydro-D-gluconate + NADPH <=> D-gluconate + NADP(+)  (intracellular)
   Genes: RS05388
   KEGG R01739

8. D-Gluconate:(acceptor) 2-oxidoreductase (MNXR59281_i), EC 1.1.99.3
   H(+) + D-gluconate + FAD <=> H(+) + FADH2 + 2-dehydro-D-gluconate  (intracellular)
   Genes: RS05388
   KEGG R01741

9. D-glucose-6-phosphate:NADP+ 1-oxidoreductase (MNXR2456_i), EC 1.1.1.49
   H(+) + 6-O-phosphono-D-glucono-1,5-lactone + NADPH <=> NADP(+) + beta-D-glucose 6-phosphate(2-)  (intracellular)
   Genes: RSp1559 or MetaCyc_GCVU_5068_MONOMER
   KEGG R00835, R02736

10. alpha-D-Glucose 6-phosphate ketol-isomerase (MNXR6501_i), EC 5.1.3.15, 5.3.1.9
   alpha-D-glucose 6-phosphate(2-) <=> beta-D-glucose 6-phosphate(2-)  (intracellular)
   Genes: RSc1719
   KEGG R02739

11. 6-phospho-D-gluconate:NADP+ 2-oxidoreductase (decarboxylating) (MNXR2793_i), EC 1.1.1.-, 1.1.1.44
   CO(2) + D-ribulose 5-phosphate(2-) + NADPH <=> 6-phosphonatooxy-D-gluconate + NADP(+)  (intracellular)
   KEGG R01528

12. beta-D-Glucose:NADP+ 1-oxoreductase (MNXR6068_i), EC 1.1.1.119, 1.1.1.47
   H(+) + D-glucono-1,5-lactone + NADPH <=> beta-D-glucose + NADP(+)  (intracellular)
   Genes: MetaCyc_GCVU_2546_MONOMER
   KEGG R01521

13. ATP:2-dehydro-3-deoxy-D-gluconate 6-phosphotransferase (MNXR1485_i), EC 2.7.1.45
   H(+) + 2-dehydro-3-deoxy-6-phosphonato-D-gluconate(3-) + ADP <=> ATP + 2-dehydro-3-deoxy-D-gluconate  (intracellular)
   KEGG R01541

14. Sedoheptulose-7-phosphate:D-glyceraldehyde-3-phosphate glycolaldehyde transferase (MNXR56324_i), EC 2.2.1.1
   sedoheptulose 7-phosphate(2-) + D-glyceraldehyde 3-phosphate <=> D-xylulose 5-phosphate(2-) + D-ribose 5-phosphate  (intracellular)
   Genes: RSc2750 or MetaCyc_GCVU_2792_MONOMER
   KEGG R01641

15. ATP:D-ribose-5-phosphate diphosphotransferase (MNXR55861_i), EC 2.7.6.1
   H(+) + AMP + 5-phosphoribosyl diphosphate <=> ATP + D-ribose 5-phosphate  (intracellular)
   Genes: RSc0202 or RSc0395 or MetaCyc_GCVU_203_MONOMER or MetaCyc_GCVU_396_MONOMER
   KEGG R01049

16. ATP:D-ribose 5-phosphotransferase (MNXR57089_i), EC 2.7.1.15
   H(+) + ADP + D-ribose 5-phosphate <=> ATP + beta-D-ribose  (intracellular)
   Genes: RSc1013
   KEGG R01051

17. D-ribose-5-phosphate aldose-ketose-isomerase (MNXR55894_i), EC 5.3.1.20, 5.3.1.6
   D-ribulose 5-phosphate(2-) <=> D-ribose 5-phosphate  (intracellular)
   Genes: RSc1232 or MetaCyc_GCVU_1253_MONOMER
   KEGG R01056

18. D-Ribose 1,5-phosphomutase (MNXR55844_i), EC 5.4.2.2, 5.4.2.7
   alpha-D-ribose 1-phosphate(2-) <=> D-ribose 5-phosphate  (intracellular)
   Genes: RSc0691
   KEGG R01057

19. D-Ribulose-5-phosphate 3-epimerase (MNXR4653_i), EC 5.1.3.1
   D-xylulose 5-phosphate(2-) <=> D-ribulose 5-phosphate(2-)  (intracellular)
   Genes: RSc2879 or MetaCyc_GCVU_2927_MONOMER
   KEGG R01529

20. D-Fructose 6-phosphate:D-glyceraldehyde-3-phosphate glycolaldehyde transferase (MNXR35646_i), EC 2.2.1.1
   D-xylulose 5-phosphate(2-) + D-erythrose 4-phosphate(2-) <=> D-glyceraldehyde 3-phosphate + beta-D-fructofuranose 6-phosphate(2-)  (intracellular)
   Genes: RSc2750 or MetaCyc_GCVU_2792_MONOMER
   KEGG R01067, R01830

21. sedoheptulose-7-phosphate:D-glyceraldehyde-3-phosphate glyceronetransferase (MNXR35645_i), EC 2.2.1.2
   D-erythrose 4-phosphate(2-) + beta-D-fructofuranose 6-phosphate(2-) <=> sedoheptulose 7-phosphate(2-) + D-glyceraldehyde 3-phosphate  (intracellular)
   Genes: RSc1231 or MetaCyc_GCVU_1252_MONOMER
   KEGG R01827, R08575

22. D-Fructose-1,6-bisphosphate 1-phosphohydrolase (MNXR39683_i), EC 3.1.3.11
   H2O + D-fructofuranose 1,6-bisphosphate(4-) <=> beta-D-fructofuranose 6-phosphate(2-) + phosphate  (intracellular)
   Genes: RSc2126 or MetaCyc_GCVU_2163_MONOMER
   KEGG R00762, R04780

23. alpha-D-Glucose 6-phosphate ketol-isomerase (MNXR35757_i), EC 5.3.1.9
   beta-D-fructofuranose 6-phosphate(2-) <=> alpha-D-glucose 6-phosphate(2-)  (intracellular)
   Genes: RSc1719 or MetaCyc_GCVU_1754_MONOMER
   KEGG R02740

24. ATP:D-fructose-6-phosphate 1-phosphotransferase (MNXR39694_i), EC 2.7.1.11
   H(+) + D-fructofuranose 1,6-bisphosphate(4-) + ADP <=> ATP + beta-D-fructofuranose 6-phosphate(2-)  (intracellular)
   Genes: RSc2126
   KEGG R00756, R04779

25. ADP:D-fructose-6-phosphate 1-phosphotransferase (MNXR39702_i), EC 2.7.1.146
   H(+) + AMP + D-fructofuranose 1,6-bisphosphate(4-) <=> ADP + beta-D-fructofuranose 6-phosphate(2-)  (intracellular)
   Genes: RSc2126
   KEGG R05805, R09084

26. R02750 (MNXR34453_i), EC 2.7.1.15
   H(+) + 2-deoxy-D-ribofuranose 5-phosphate(2-) + ADP <=> ATP + Deoxyribose  (intracellular)
   Genes: RSc1013
   KEGG R02750

27. ATP:(R)-glycerate 2-phosphotransferase (MNXR2757_i), EC 2.7.1.165, 2.7.1.31
   H(+) + 2-phospho-D-glycerate + ADP <=> D-glycerate + ATP  (intracellular)
   KEGG R08572